Cardiolipin Biosynthesis CL(10:0/11:0/13:0/20:0) (SMP0175943, PW177635)

Organism: Homo sapiens
Category: Metabolic

Summary:
Cardiolipin (CL) is an important component of the inner mitochondrial membrane where it constitutes about 20% of the total lipid composition. It is essential for the optimal function of numerous enzymes that are involved in mitochondrial energy metabolism (Wikipedia). Cardiolipin biosynthesis occurs mainly in the mitochondria, but there also exists an alternative synthesis route for CDP-diacylglycerol that takes place in the endoplasmic reticulum. This second route may supplement this pathway. All membrane-localized enzymes are coloured dark green in the image. First, dihydroxyacetone phosphate (or glycerone phosphate) from glycolysis is used by the cytosolic enzyme glycerol-3-phosphate dehydrogenase [NAD(+)] to synthesize sn-glycerol 3-phosphate. Second, the mitochondrial outer membrane enzyme glycerol-3-phosphate acyltransferase esterifies an acyl-group to the sn-1 position of sn-glycerol 3-phosphate to form 1-acyl-sn-glycerol 3-phosphate (lysophosphatidic acid or LPA). Third, the enzyme 1-acyl-sn-glycerol-3-phosphate acyltransferase converts LPA into phosphatidic acid (PA or 1,2-diacyl-sn-glycerol 3-phosphate) by esterifying an acyl-group to the sn-2 position of the glycerol backbone. PA is then transferred to the inner mitochondrial membrane to continue cardiolipin synthesis. Fourth, magnesium-dependent phosphatidate cytidylyltransferase catalyzes the conversion of PA into CDP-diacylglycerol. Fifth, CDP-diacylglycerol--glycerol-3-phosphate 3-phosphatidyltransferase synthesizes phosphatidylglycerophosphate (PGP). Sixth, phosphatidylglycerophosphatase and protein-tyrosine phosphatase dephosphorylates PGP to form phosphatidylglycerol (PG). Last, cardiolipin synthase catalyzes the synthesis of cardiolipin by transferring a phosphatidyl group from a second CDP-diacylglycerol to PG. It requires a divalent metal cation cofactor.

Proteins:
Glycerol-3-phosphate dehydrogenase [NAD(+)], cytoplasmic (GPD1, P21695); 1-Acyl-sn-glycerol-3-phosphate acyltransferase epsilon (AGPAT5, Q9NUQ2); Phosphatidate cytidylyltransferase 2 (CDS2, O95674); CDP-diacylglycerol--glycerol-3-phosphate 3-phosphatidyltransferase, mitochondrial (PGS1, Q32NB8); Phosphatidylglycerophosphatase and protein-tyrosine phosphatase 1 (PTPMT1, Q8WUK0); Cardiolipin synthase (CRLS1, Q9UJA2); Glycerol-3-phosphate acyltransferase

Genes in the diagram:
GPAM

Metabolites:
Coenzyme A; Cytidine monophosphate; Cytidine triphosphate; Decanoyl-CoA; Dihydroxyacetone phosphate; Glycerol 3-phosphate; Hydrogen Ion; LysoPA(10:0/0:0); NAD; NADH; PG(16:0/16:0); Phosphate; Pyrophosphate; Undecanoyl-CoA; Water

Reactions among these elements:
1. Dihydroxyacetone phosphate + NADH => Glycerol 3-phosphate + NAD; enzyme: Glycerol-3-phosphate dehydrogenase [NAD(+)], cytoplasmic (GPD1)
2. Decanoyl-CoA + Glycerol 3-phosphate => Coenzyme A + LysoPA(10:0/0:0); enzyme: Glycerol-3-phosphate acyltransferase (GPAM), glycerol-3-phosphate acyltransferase

References:
PMID 16678169, PMID 21173190, PMID 22409430, PMID 18238778, PMID 16460752, PMID 24549054, PMID 7772607, PMID 14702039, PMID 17974005